Metabolic pathways - Arvicanthis niloticus (African grass rat) (part 9 of 14)
KEGG pathway anu01100
Organism: Arvicanthis niloticus (African grass rat) (Eukaryotes > Animals > Mammals > Rodents)
Projected from a reference pathway through KEGG orthologs, so not all of it need apply to this organism.

[Further reactions]
- 1-(5'-Phosphoribosyl)-5-amino-4-imidazolecarboxamide <=> 5-Amino-4-imidazolecarboxyamide. 1-(5'-Phosphoribosyl)-5-amino-4-imidazolecarboxamide + Diphosphate <=> 5-Amino-4-imidazolecarboxyamide + 5-Phospho-alpha-D-ribose 1-diphosphate (R04378, EC 2.4.2.7). Catalysed by adenine phosphoribosyltransferase: Aprt.
- Hypoxanthine <=> Deoxyinosine. Deoxyinosine + Orthophosphate <=> Hypoxanthine + 2-Deoxy-D-ribose 1-phosphate (R02748, EC 2.4.2.1). Catalysed by purine-nucleoside phosphorylase: Pnp.
- IMP <=> Hypoxanthine. IMP + Diphosphate <=> Hypoxanthine + 5-Phospho-alpha-D-ribose 1-diphosphate (R01132, EC 2.4.2.8). Catalysed by hypoxanthine phosphoribosyltransferase: Hprt1.
- IMP <=> GMP. IMP + Ammonia + NADP+ <=> GMP + NADPH + H+ (R01134, EC 1.7.1.7). Catalysed by GMP reductase: Gmpr2 (117705903), Gmpr (117713665).
- Dimethylallyl diphosphate <=> tRNA containing 6-isopentenyladenosine. Dimethylallyl diphosphate + tRNA adenine <=> Diphosphate + tRNA containing 6-isopentenyladenosine (R01122, EC 2.5.1.75). Catalysed by tRNA dimethylallyltransferase: Trit1 (117708798).
- 3-Methyl-2-oxobutanoic acid <=> [Dihydrolipoyllysine-residue (2-methylpropanoyl)transferase] S-(2-methylpropanoyl)dihydrolipoyllysine. 3-Methyl-2-oxobutanoic acid + Enzyme N6-(lipoyl)lysine <=> [Dihydrolipoyllysine-residue (2-methylpropanoyl)transferase] S-(2-methylpropanoyl)dihydrolipoyllysine + CO2 (R01701, EC 1.2.4.4). Catalysed by 2-oxoisovalerate dehydrogenase E1 component subunit alpha: Bckdha; 2-oxoisovalerate dehydrogenase E1 component subunit beta: Bckdhb.
- 2-Oxobutanoate <=> 2-(alpha-Hydroxypropyl)thiamine diphosphate. 2-Oxobutanoate + Thiamin diphosphate <=> 2-(alpha-Hydroxypropyl)thiamine diphosphate + CO2 (R10996, EC 1.2.4.4). Catalysed by 2-oxoisovalerate dehydrogenase E1 component subunit alpha: Bckdha; 2-oxoisovalerate dehydrogenase E1 component subunit beta: Bckdhb.
- 2-(alpha-Hydroxypropyl)thiamine diphosphate <=> Enzyme N6-(S-propyldihydrolipoyl)lysine. 2-(alpha-Hydroxypropyl)thiamine diphosphate + Enzyme N6-(lipoyl)lysine <=> Enzyme N6-(S-propyldihydrolipoyl)lysine + Thiamin diphosphate (R10997, EC 1.2.4.4). Catalysed by 2-oxoisovalerate dehydrogenase E1 component subunit alpha: Bckdha; 2-oxoisovalerate dehydrogenase E1 component subunit beta: Bckdhb.
- (S)-3-Methyl-2-oxopentanoic acid <=> [Dihydrolipoyllysine-residue (2-methylpropanoyl)transferase] S-(2-methylbutanoyl)dihydrolipoyllysine. (S)-3-Methyl-2-oxopentanoic acid + Enzyme N6-(lipoyl)lysine <=> [Dihydrolipoyllysine-residue (2-methylpropanoyl)transferase] S-(2-methylbutanoyl)dihydrolipoyllysine + CO2 (R04225, EC 1.2.4.4). Catalysed by 2-oxoisovalerate dehydrogenase E1 component subunit alpha: Bckdha; 2-oxoisovalerate dehydrogenase E1 component subunit beta: Bckdhb.
- (S)-2-Methylbutanoyl-CoA <=> [Dihydrolipoyllysine-residue (2-methylpropanoyl)transferase] S-(2-methylbutanoyl)dihydrolipoyllysine. (S)-2-Methylbutanoyl-CoA + Enzyme N6-(dihydrolipoyl)lysine <=> CoA + [Dihydrolipoyllysine-residue (2-methylpropanoyl)transferase] S-(2-methylbutanoyl)dihydrolipoyllysine (R03174, EC 2.3.1.168). Catalysed by 2-oxoisovalerate dehydrogenase E2 component (dihydrolipoyl transacylase): Dbt.
- D-Fructose <=> D-Fructose 6-phosphate. ATP + D-Fructose <=> ADP + D-Fructose 6-phosphate (R00760, EC 2.7.1.1). Catalysed by hexokinase: Hk3, Hk2, Hkdc1, Hk1.
- D-Fructose <=> D-Fructose 1-phosphate. ATP + D-Fructose <=> ADP + D-Fructose 1-phosphate (R00866, EC 2.7.1.3). Catalysed by ketohexokinase: Khk (117716927).
- D-Fructose 1-phosphate <=> Glycerone phosphate. D-Fructose 1-phosphate <=> Glycerone phosphate + D-Glyceraldehyde (R02568, EC 4.1.2.13). Catalysed by fructose-bisphosphate aldolase, class I: Aldoa, Aldob, Aldoc, 117717009.
- alpha-D-Glucose <=> beta-D-Glucose (R01602, EC 5.1.3.3). Catalysed by aldose 1-epimerase: Galm, 117721729.
- beta-D-Glucose <=> beta-D-Glucose 6-phosphate. ATP + beta-D-Glucose <=> ADP + beta-D-Glucose 6-phosphate (R01600, EC 2.7.1.1, 2.7.1.2). Catalysed by hexokinase: Hk3, Hk2, Hkdc1, Hk1; glucokinase: Gck.
- beta-D-Glucose <=> beta-D-Glucose 6-phosphate. beta-D-Glucose + ADP <=> beta-D-Glucose 6-phosphate + AMP (R09086, EC 2.7.1.147). Catalysed by ADP-dependent glucokinase: Adpgk.
- alpha-D-Glucose <=> Dextrin. Dextrin + H2O <=> D-Glucose + Dextrin (R01791, EC 3.2.1.10, 3.2.1.3). Catalysed by sucrase-isomaltase: Si (117707170); maltase-glucoamylase: Mgam (117720542), Mgam2 (117721005).
- alpha-D-Glucose 6-phosphate <=> alpha-D-Glucose. alpha-D-Glucose 6-phosphate + H2O <=> alpha-D-Glucose + Orthophosphate (R01788, EC 3.1.3.9). Catalysed by glucose-6-phosphatase: G6pc2 (117704199), G6pc3 (117709844), G6pc1 (117711869).
- (Man)1 (Ser/Thr)1 <=> (GlcNAc)1 (Man)1 (Ser/Thr)1. UDP-N-acetyl-D-glucosamine + G13027 <=> UDP + G13026 (R07619, EC 2.4.1.-). Catalysed by beta-1,2-N-acetylglucosaminyltransferase: Pomgnt1 (117708244).
- (GlcNAc)1 (Man)1 (Ser/Thr)1 <=> (GlcNAc)2 (Man)1 (Ser/Thr)1. UDP-N-acetyl-D-glucosamine + G13026 <=> UDP + G13028 (R07621, EC 2.4.1.-). Catalysed by mannosyl alpha-1,6-glycoprotein beta-1,6-N-acetyl-glucosaminyltransferase, isozyme B: Mgat5b.
- CTP <=> CMP. CTP + H2O <=> CMP + Diphosphate (R00515, EC 3.6.1.9). Catalysed by ectonucleotide pyrophosphatase/phosphodiesterase family member 1/3: Enpp3, Enpp1.
- CMP <=> Cytidine. CMP + H2O <=> Cytidine + Orthophosphate (R00511, EC 3.1.3.5, 3.1.3.91). Catalysed by 5'-nucleotidase: Nt5c2, Nt5c1a, Nt5m, Nt5c, Nt5c1b, 117723670; 5'-nucleotidase: Nt5e; 7-methylguanosine nucleotidase: Nt5c3b (117711619), Nt5c3a (117720816).
- Cytidine <=> Uridine. Cytidine + H2O <=> Uridine + Ammonia (R01878, EC 3.5.4.5). Catalysed by cytidine deaminase: Cda (117709099); cytidine deaminase: Cdadc1 (117705544).
- Malonate <=> Malonyl-CoA. ATP + Malonate + CoA <=> AMP + Diphosphate + Malonyl-CoA (R12300, EC 6.2.1.76, 6.2.1.-). Catalysed by malonyl-CoA/methylmalonyl-CoA synthetase: Acsf3.
- CMP <=> Cytidine. ATP + Cytidine <=> ADP + CMP (R00513, EC 2.7.1.48). Catalysed by uridine kinase: Uck1 (117702937), Uck2 (117716137), Uckl1 (143433710).
- CMP <=> Cytidine. UTP + Cytidine <=> UDP + CMP (R00516). Catalysed by uridine kinase: Uck1, Uck2, Uckl1.
- CMP <=> Cytidine. GTP + Cytidine <=> GDP + CMP (R00517, EC 2.7.1.48). Catalysed by uridine kinase: Uck1, Uck2, Uckl1.
- CMP <=> Cytidine. dATP + Cytidine <=> dADP + CMP (R01548). Catalysed by uridine kinase: Uck1, Uck2, Uckl1.
- CMP <=> Cytidine. dGTP + Cytidine <=> dGDP + CMP (R02091). Catalysed by uridine kinase: Uck1, Uck2, Uckl1.
- CMP <=> Cytidine. dCTP + Cytidine <=> dCDP + CMP (R02371). Catalysed by uridine kinase: Uck1, Uck2, Uckl1.
- CMP <=> Cytidine. dUTP + Cytidine <=> dUDP + CMP (R02372). Catalysed by uridine kinase: Uck1, Uck2, Uckl1.
- CTP <=> CDP. CTP + H2O <=> CDP + Orthophosphate (R00569, EC 3.6.1.5). Catalysed by apyrase: Entpd1, Entpd8, Entpd3.
- CDP <=> CMP. ATP + CMP <=> ADP + CDP (R00512, EC 2.7.4.14). Catalysed by UMP-CMP kinase: Cmpk1; UMP-CMP kinase 2, mitochondrial: Cmpk2.
- CDP <=> CMP. CDP + H2O <=> CMP + Orthophosphate (R00514, EC 3.6.1.5). Catalysed by apyrase: Entpd1, Entpd8, Entpd3.
- dCTP <=> dCMP. dCTP + H2O <=> dCMP + Diphosphate (R01668, EC 3.6.1.12). Catalysed by dCTP diphosphatase: Dctpp1 (117710786).
- UTP <=> UDP. UTP + H2O <=> UDP + Orthophosphate (R00159, EC 3.6.1.5). Catalysed by apyrase: Entpd1, Entpd8, Entpd3.
- dUDP <=> dUMP. ATP + dUMP <=> ADP + dUDP (R02098, EC 2.7.4.9). Catalysed by dTMP kinase: Dtymk.
- dUMP <=> dCMP. dCMP + H2O <=> dUMP + Ammonia (R01663, EC 3.5.4.12). Catalysed by dCMP deaminase: Dctd (117721628).
- L-Lysine + Biotin <=> Biocytin. Biocytin + H2O <=> Biotin + L-Lysine (R01077, EC 3.5.1.12). Catalysed by biotinidase: Btd (117706132).
- D-Proline <=> 1-Pyrroline-2-carboxylate. D-Proline + Oxygen <=> 1-Pyrroline-2-carboxylate + Hydrogen peroxide (R02894, EC 1.4.3.3). Catalysed by D-amino-acid oxidase: Dao.
- Cadaverine <=> 5-Aminopentanal. Cadaverine + H2O + Oxygen <=> 5-Aminopentanal + Ammonia + Hydrogen peroxide (R06740, EC 1.4.3.21). Catalysed by primary-amine oxidase: Aoc3 (117711448), Aoc2 (117712062).
- (S)-2,3,4,5-Tetrahydropyridine-2-carboxylate <=> L-Pipecolate. L-Pipecolate + Oxygen <=> (S)-2,3,4,5-Tetrahydropyridine-2-carboxylate + Hydrogen peroxide (R02204, EC 1.5.3.7). Catalysed by sarcosine oxidase / L-pipecolate oxidase: Pipox.
- L-Serine <=> D-Serine (R00589, EC 5.1.1.18). Catalysed by serine racemase: Srr (117709850).
- L-Serine <=> Dehydroalanine. L-Serine <=> Dehydroalanine + H2O (R00590, EC 4.3.1.17). Catalysed by L-serine/L-threonine ammonia-lyase: Sds, Sdsl.
- L-Serine <=> L-Cysteine. L-Serine + Hydrogen sulfide <=> L-Cysteine + H2O (R00891, EC 4.2.1.22). Catalysed by cystathionine beta-synthase: Cbs.
- L-Serine <=> 5,10-Methylenetetrahydromethanopterin. L-Serine + 5,6,7,8-Tetrahydromethanopterin <=> 5,10-Methylenetetrahydromethanopterin + Glycine + H2O (R09099, EC 2.1.2.1). Catalysed by glycine hydroxymethyltransferase: Shmt2, Shmt1.
- Chitin <=> N-Acetyl-D-glucosamine. Chitin + H2O <=> N-Acetyl-D-glucosamine + Chitin (R01206, EC 3.2.1.14). Catalysed by chitinase: 117706989, 117707258, Chit1 (117716361).
- N-Acetyl-D-glucosamine <=> N-Acetyl-D-mannosamine (R01207, EC 5.1.3.8). Catalysed by N-acylglucosamine 2-epimerase: Renbp (117694149).
- Chitin <=> Chitobiose. Chitin + H2O <=> Chitobiose + Chitin (R02334, EC 3.2.1.14). Catalysed by chitinase: 117706989, 117707258, Chit1.
- Chitobiose <=> N-Acetyl-D-glucosamine. Chitobiose + H2O <=> 2 N-Acetyl-D-glucosamine (R00022, EC 3.2.1.52). Catalysed by hexosaminidase: Hexa, Hexb.
- Uroporphyrinogen I <=> Coproporphyrinogen I. Uroporphyrinogen I <=> Coproporphyrinogen I + 4 CO2 (R04972, EC 4.1.1.37). Catalysed by uroporphyrinogen decarboxylase: Urod.
- Heme <=> Biliverdin. Heme + 3 [Reduced NADPH---hemoprotein reductase] + 3 Oxygen <=> Biliverdin + CO + Fe2+ + 3 [Oxidized NADPH---hemoprotein reductase] + 3 H2O (R00311, EC 1.14.14.18). Catalysed by heme oxygenase 1: Hmox1 (117723006); heme oxygenase 2: Hmox2 (117711075).
- Heme <=> Cytochrome c. Cytochrome c <=> Apocytochrome c + Heme (R02480, EC 4.4.1.17). Catalysed by cytochrome c heme-lyase: Hccs (117694337).
- Heme <=> Heme O. Heme + H2O + trans,trans-Farnesyl diphosphate <=> Heme O + Diphosphate (R07411, EC 2.5.1.141). Catalysed by heme o synthase: Cox10 (117711601).
- Heme O <=> Heme A. Heme O + H2O + 2 Acceptor <=> Heme A + 2 Reduced acceptor (R07412, EC 1.17.99.9). Catalysed by heme a synthase: Cox15 (117707299).
- L-Proline <=> Hydroxyproline. L-Proline + 2-Oxoglutarate + Oxygen <=> Hydroxyproline + Succinate + CO2 (R01252, EC 1.14.11.2). Catalysed by prolyl 4-hydroxylase: P4ha2 (117710728), P4ha3 (117713717), P4ha1 (117724444).
- Hydroxyproline <=> L-1-Pyrroline-3-hydroxy-5-carboxylate. Hydroxyproline + NAD+ <=> L-1-Pyrroline-3-hydroxy-5-carboxylate + NADH + H+ (R03291, EC 1.5.1.2). Catalysed by pyrroline-5-carboxylate reductase: Pycr1, Pycr3, Pycr2.
- Hydroxyproline <=> L-1-Pyrroline-3-hydroxy-5-carboxylate. Hydroxyproline + NADP+ <=> L-1-Pyrroline-3-hydroxy-5-carboxylate + NADPH + H+ (R03293, EC 1.5.1.2). Catalysed by pyrroline-5-carboxylate reductase: Pycr1, Pycr3, Pycr2.
- Hydroxyproline <=> L-1-Pyrroline-3-hydroxy-5-carboxylate. Hydroxyproline + Quinone <=> L-1-Pyrroline-3-hydroxy-5-carboxylate + Hydroquinone (R03295, EC 1.5.5.3). Catalysed by hydroxyproline dehydrogenase: Prodh2 (117721570).
- alpha-D-Ribose 1-phosphate <=> D-Ribose 5-phosphate (R01057, EC 5.4.2.2, 5.4.2.7). Catalysed by phosphoglucomutase: Pgm1; phosphoglucomutase / phosphopentomutase: Pgm2.
- UMP <=> UTP. UTP + H2O <=> UMP + Diphosphate (R00662, EC 3.6.1.9). Catalysed by ectonucleotide pyrophosphatase/phosphodiesterase family member 1/3: Enpp3, Enpp1.
- UMP <=> Uridine. UMP + H2O <=> Uridine + Orthophosphate (R00963, EC 3.1.3.5). Catalysed by 5'-nucleotidase: Nt5c2, Nt5c1a, Nt5m, Nt5c, Nt5c1b, 117723670; 5'-nucleotidase: Nt5e.
- UMP <=> Uridine. UTP + Uridine <=> UDP + UMP (R00967). Catalysed by uridine kinase: Uck1, Uck2, Uckl1.
- UMP <=> Uridine. GTP + Uridine <=> GDP + UMP (R00968, EC 2.7.1.48). Catalysed by uridine kinase: Uck1, Uck2, Uckl1.
- UMP <=> Uridine. ITP + Uridine <=> IDP + UMP (R00970). Catalysed by uridine kinase: Uck1, Uck2, Uckl1.
- UMP <=> Uridine. dGTP + Uridine <=> dGDP + UMP (R01880). Catalysed by uridine kinase: Uck1, Uck2, Uckl1.
- UMP <=> Uridine. dTTP + Uridine <=> dTDP + UMP (R02097). Catalysed by uridine kinase: Uck1, Uck2, Uckl1.
- UMP <=> Uridine. dCTP + Uridine <=> dCDP + UMP (R02327). Catalysed by uridine kinase: Uck1, Uck2, Uckl1.
- UMP <=> Uridine. dUTP + Uridine <=> dUDP + UMP (R02332). Catalysed by uridine kinase: Uck1, Uck2, Uckl1.
- Riboflavin <=> FMN. FMN + H2O <=> Riboflavin + Orthophosphate (R00548, EC 3.1.3.2). Catalysed by tartrate-resistant acid phosphatase type 5: Acp5 (117713914); low molecular weight phosphotyrosine protein phosphatase: 117694529, Acp1; lysosomal acid phosphatase: Acp2 (117703802).
- FAD <=> FMN. FAD + H2O <=> AMP + FMN (R00160, EC 3.6.1.9). Catalysed by ectonucleotide pyrophosphatase/phosphodiesterase family member 1/3: Enpp3, Enpp1.
- Thiamin diphosphate <=> Thiamin monophosphate. Thiamin diphosphate + H2O <=> Thiamin monophosphate + Orthophosphate (R00615, EC 3.6.1.15). Catalysed by nucleoside-triphosphatase: Ntpcr.
- Thiamin diphosphate <=> Thiamin triphosphate. Thiamin triphosphate + H2O <=> Thiamin diphosphate + Orthophosphate (R00618, EC 3.6.1.28). Catalysed by thiamine-triphosphatase: Thtpa (117705901).
- Thiamin diphosphate <=> Thiamin triphosphate. Thiamin diphosphate + ADP <=> Thiamin triphosphate + AMP (R11319, EC 2.7.4.3). Catalysed by adenylate kinase: Ak7, Ak8, Ak1, 117705495, Ak5, Ak2, Ak4.
- 1-Phosphatidyl-D-myo-inositol <=> Inositol 1-phosphate. 1-Phosphatidyl-D-myo-inositol + H2O <=> Inositol 1-phosphate + 1,2-Diacyl-sn-glycerol (R03332, EC 3.1.4.11). Catalysed by phosphatidylinositol phospholipase C, gamma-1: Plcg1; phosphatidylinositol phospholipase C, delta: Plcd1, Plcd4, Plcd3; phosphatidylinositol phospholipase C, beta: Plcb4, Plcb1, Plcb2, Plcb3; phosphatidylinositol phospholipase C, gamma-2: Plcg2; phosphatidylinositol phospholipase C, epsilon: Plce1; phosphatidylinositol phospholipase C, zeta: Plcz1; phosphatidylinositol phospholipase C, eta: 117702056, Plch1, 117708368.
- Inositol 1-phosphate <=> myo-Inositol. Inositol 1-phosphate + H2O <=> myo-Inositol + Orthophosphate (R01185, EC 3.1.3.25). Catalysed by myo-inositol-1(or 4)-monophosphatase: Impa1, Impa2.
- myo-Inositol + CDP-diacylglycerol <=> 1-Phosphatidyl-D-myo-inositol. CDP-diacylglycerol + myo-Inositol <=> CMP + 1-Phosphatidyl-D-myo-inositol (R01802, EC 2.7.8.11). Catalysed by CDP-diacylglycerol--inositol 3-phosphatidyltransferase: Cdipt (117717954).
- 1-Phosphatidyl-D-myo-inositol <=> 1-Phosphatidyl-1D-myo-inositol 3-phosphate. ATP + 1-Phosphatidyl-D-myo-inositol <=> ADP + 1-Phosphatidyl-1D-myo-inositol 3-phosphate (R03362, EC 2.7.1.137, 2.7.1.154). Catalysed by phosphatidylinositol 3-kinase: Pik3c3 (117720071); phosphatidylinositol-4-phosphate 3-kinase: Pik3c2a (117708613), Pik3c2g (117715270), Pik3c2b (117716200).
- 1-Phosphatidyl-D-myo-inositol <=> 1-Phosphatidyl-1D-myo-inositol 3-phosphate. 1-Phosphatidyl-1D-myo-inositol 3-phosphate + H2O <=> 1-Phosphatidyl-D-myo-inositol + Orthophosphate (R03363, EC 3.1.3.64, 3.1.3.67). Catalysed by myotubularin: Mtm1 (117694711); phosphatidylinositol-3,4,5-trisphosphate 3-phosphatase and dual-specificity protein phosphatase PTEN: Pten (117697279).
- 1-Phosphatidyl-D-myo-inositol <=> 1-Phosphatidyl-1D-myo-inositol 4-phosphate. 1-Phosphatidyl-1D-myo-inositol 4-phosphate + H2O <=> 1-Phosphatidyl-D-myo-inositol + Orthophosphate (R11680, EC 3.1.3.-). Catalysed by phosphatidylinositol 4-phosphatase: Sacm1l (117693423); phosphatidylinositol 4-phosphatase: Inpp5f (117713013).
- 1-Phosphatidyl-1D-myo-inositol 4-phosphate <=> 1-Phosphatidyl-D-myo-inositol 4,5-bisphosphate. 1-Phosphatidyl-D-myo-inositol 4,5-bisphosphate + H2O <=> 1-Phosphatidyl-1D-myo-inositol 4-phosphate + Orthophosphate (R04404, EC 3.1.3.36). Catalysed by inositol polyphosphate 5-phosphatase INPP5B/F: Ocrl (117694437), Inpp5b (117708401); inositol polyphosphate 5-phosphatase INPP5E: Inpp5e (117711522); synaptojanin: Synj1 (117718299), Synj2 (143440072).
- 1-Phosphatidyl-1D-myo-inositol 4-phosphate <=> 1-Phosphatidyl-1D-myo-inositol 3,4-bisphosphate. ATP + 1-Phosphatidyl-1D-myo-inositol 4-phosphate <=> ADP + 1-Phosphatidyl-1D-myo-inositol 3,4-bisphosphate (R05795, EC 2.7.1.154). Catalysed by phosphatidylinositol-4-phosphate 3-kinase: Pik3c2a, Pik3c2g, Pik3c2b.
- 1-Phosphatidyl-1D-myo-inositol 3,4-bisphosphate <=> 1-Phosphatidyl-1D-myo-inositol 3-phosphate. 1-Phosphatidyl-1D-myo-inositol 3,4-bisphosphate + H2O <=> 1-Phosphatidyl-1D-myo-inositol 3-phosphate + Orthophosphate (R07299, EC 3.1.3.66). Catalysed by inositol polyphosphate-4-phosphatase: Inpp4a, Inpp4b.
- (GlcN)1 (Ino-P)1 <=> 6-(alpha-D-glucosaminyl)-1D-myo-inositol. G00144 + H2O <=> 6-(alpha-D-glucosaminyl)-1D-myo-inositol + Phosphatidate (R06623, EC 3.1.4.50). Catalysed by glycosylphosphatidylinositol phospholipase D: Gpld1 (117713545).
- (GlcN)1 (Ino(acyl)-P)1 (Man)3 (EtN)1 (P)1 <=> (GlcN)1 (Ino(acyl)-P)1 (Man)4 (EtN)1 (P)1. Dolichyl phosphate D-mannose + G00149 <=> Dolichyl phosphate + G00140 (R07129, EC 2.4.1.-). Catalysed by GPI mannosyltransferase 4: Pigz (143444043).
- (GlcN)1 (Ino(acyl)-P)1 (Man)4 (EtN)1 (P)1 <=> (GlcN)1 (Ino(acyl)-P)1 (Man)4 (EtN)2 (P)2. Phosphatidylethanolamine + G00140 <=> 1,2-Diacyl-sn-glycerol + G00141 (R05923, EC 2.7.-.-). Catalysed by GPI ethanolamine phosphate transferase 2/3 subunit F: Pigf; GPI ethanolamine phosphate transferase 3 subunit O: Pigo.
- (GlcN)1 (Ino(acyl)-P)1 (Man)4 (EtN)2 (P)2 <=> (GlcN)1 (Ino(acyl)-P)1 (Man)4 (EtN)3 (P)3. Phosphatidylethanolamine + G00141 <=> 1,2-Diacyl-sn-glycerol + G00151 (R05924, EC 2.7.-.-). Catalysed by GPI ethanolamine phosphate transferase 2/3 subunit F: Pigf; ethanolamine phosphate transferase 2 subunit G: Pigg.
- Menaquinone <=> Menaquinol. Menaquinone + H+ + NADH <=> Menaquinol + NAD+ (R02964, EC 1.6.5.2). Catalysed by NAD(P)H dehydrogenase (quinone): Nqo1 (117723471).
- 2-Polyprenyl-6-methoxyphenol <=> 2-Polyprenyl-6-methoxy-1,4-benzoquinone. 2-Polyprenyl-6-methoxyphenol + Oxygen <=> 2-Polyprenyl-6-methoxy-1,4-benzoquinone + H2O (R08773, EC 1.14.13.-). Catalysed by 4-hydroxy-3-polyprenylbenzoate 5-hydroxylase / 2-methoxy-6-polyprenylphenol 4-hydroxylase: Coq6.
- 2-Polyprenyl-6-methoxy-1,4-benzoquinone <=> 2-Polyprenyl-3-methyl-6-methoxy-1,4-benzoquinone. 2-Polyprenyl-6-methoxy-1,4-benzoquinone + S-Adenosyl-L-methionine <=> 2-Polyprenyl-3-methyl-6-methoxy-1,4-benzoquinone + S-Adenosyl-L-homocysteine (R08774). Catalysed by 2-methoxy-6-polyprenyl-1,4-benzoquinol methylase: Coq5.
- 2-Polyprenyl-3-methyl-6-methoxy-1,4-benzoquinone <=> 2-Polyprenyl-3-methyl-5-hydroxy-6-methoxy-1,4-benzoquinone. 2-Polyprenyl-3-methyl-6-methoxy-1,4-benzoquinone + Reduced acceptor + Oxygen <=> 2-Polyprenyl-3-methyl-5-hydroxy-6-methoxy-1,4-benzoquinone + Acceptor + H2O (R08775, EC 1.14.13.-). Catalysed by 3-demethoxyubiquinol 3-hydroxylase: Coq7.
- L-Homocysteine <=> L-Methionine. S-Methyl-L-methionine + L-Homocysteine <=> 2 L-Methionine (R11063, EC 2.1.1.10). Catalysed by homocysteine S-methyltransferase: Bhmt2 (117700526), Bhmt2 (143440397).
- UDP-glucose <=> D-Glucose 1-phosphate. UDP-glucose + H2O <=> UMP + D-Glucose 1-phosphate (R00287, EC 3.6.1.9). Catalysed by ectonucleotide pyrophosphatase/phosphodiesterase family member 1/3: Enpp3, Enpp1.
- Sucrose <=> D-Glucose + D-Fructose. Sucrose + H2O <=> D-Fructose + D-Glucose (R00801, EC 3.2.1.10, 3.2.1.20, 3.2.1.48). Catalysed by sucrase-isomaltase: Si; maltase-glucoamylase: Mgam, Mgam2; lysosomal alpha-glucosidase: Gaa (117710607); neutral alpha-glucosidase C: Ganc (117702856).
- D-Glucose 1-phosphate <=> alpha-D-Glucose 1,6-bisphosphate. 3-Phospho-D-glyceroyl phosphate + D-Glucose 1-phosphate <=> 3-Phospho-D-glycerate + alpha-D-Glucose 1,6-bisphosphate (R01660, EC 2.7.1.106). Catalysed by glucose-1,6-bisphosphate synthase: Pgm2l1 (117708469).
- alpha,alpha-Trehalose <=> D-Glucose. alpha,alpha-Trehalose + H2O <=> 2 D-Glucose (R00010, EC 3.2.1.28). Catalysed by alpha,alpha-trehalase: Treh (143439097).
- Cellobiose <=> D-Glucose. Cellobiose + H2O <=> 2 D-Glucose (R00306, EC 3.2.1.21). Catalysed by beta-glucosidase: 117712965.
- Cellodextrin <=> Cellobiose. Cellodextrin + (n-2) H2O <=> (n-2) D-Glucose + Cellobiose (R02887, EC 3.2.1.21). Catalysed by beta-glucosidase: 117712965.
- beta-D-Glucoside <=> D-Glucose. beta-D-Glucoside + H2O <=> D-Glucose + ROH (R03527, EC 3.2.1.21). Catalysed by beta-glucosidase: 117712965.
- UDP-glucuronate <=> D-Glucuronate. UDP-glucuronate + H2O <=> UDP + D-Glucuronate (R08615, EC 2.4.1.17). Catalysed by glucuronosyltransferase: 117712352, 117712566, 117712567, 117712673, 117712689, 117712751, 117712771, 117712815, 117712837, 117712845, 117712855, 117722348, 117722698, 117722699, 117722733, 117722735, 117722736.
- D-Glucuronolactone <=> D-Glucarate. D-Glucuronolactone + NAD+ + 2 H2O <=> D-Glucarate + NADH + H+ (R02957, EC 1.2.1.3). Catalysed by aldehyde dehydrogenase (NAD+): Aldh2, Aldh1b1, Aldh3a2; aldehyde dehydrogenase family 9 member A1: Aldh9a1; aldehyde dehydrogenase family 7 member A1: Aldh7a1.
- L-Arabitol <=> L-Arabinose. L-Arabitol + NAD+ <=> L-Arabinose + NADH + H+ (R01758, EC 1.1.1.21). Catalysed by aldehyde reductase: 117720583, 117720604, Akr1b1 (117720671), 117721061.
- L-Arabitol <=> L-Arabinose. L-Arabitol + NADP+ <=> L-Arabinose + NADPH + H+ (R01759, EC 1.1.1.21). Catalysed by aldehyde reductase: 117720583, 117720604, Akr1b1, 117721061.
- (GlcNAc)3 (Man)3 (Asn)1 <=> (GlcNAc)3 (LFuc)1 (Man)3 (Asn)1. GDP-L-fucose + G00014 <=> GDP + G10770 (R09319, EC 2.4.1.68). Catalysed by glycoprotein 6-alpha-L-fucosyltransferase: Fut8.
- (Gal)1 (GlcNAc)3 (LFuc)1 (Man)3 (Asn)1 <=> (Gal)1 (GlcNAc)2 (LFuc)1 (Man)3 (Asn)1. G13057 + H2O <=> N-Acetyl-D-glucosamine + G13058 (R09323, EC 3.2.1.52). Catalysed by hexosaminidase: Hexd (117710176).
- Indole-3-acetaldehyde <=> Indole-3-acetate. Indole-3-acetaldehyde + NAD+ + H2O <=> Indole-3-acetate + NADH + H+ (R02678, EC 1.2.1.3). Catalysed by aldehyde dehydrogenase (NAD+): Aldh2, Aldh1b1, Aldh3a2; aldehyde dehydrogenase family 9 member A1: Aldh9a1; aldehyde dehydrogenase family 7 member A1: Aldh7a1.
- L-Tryptophan <=> Indolepyruvate. L-Tryptophan + H2O + Oxygen <=> Indolepyruvate + Ammonia + Hydrogen peroxide (R00677, EC 1.4.3.2). Catalysed by L-amino-acid oxidase: Il4i1, 117709387, 117711952.
- 3,4-Dihydroxyphenylacetaldehyde <=> 3,4-Dihydroxyphenylacetate. 3,4-Dihydroxyphenylacetaldehyde + NAD+ + H2O <=> 3,4-Dihydroxyphenylacetate + NADH + H+ (R03300, EC 1.2.1.5). Catalysed by aldehyde dehydrogenase (NAD(P)+): Aldh3b1, Aldh3a1, 117714070, 117719884.
- 3,4-Dihydroxyphenylacetaldehyde <=> 3,4-Dihydroxyphenylacetate. 3,4-Dihydroxyphenylacetaldehyde + NADP+ + H2O <=> 3,4-Dihydroxyphenylacetate + NADPH + H+ (R03302, EC 1.2.1.5). Catalysed by aldehyde dehydrogenase (NAD(P)+): Aldh3b1, Aldh3a1, 117714070, 117719884.
- L-Formylkynurenine <=> Formylanthranilate. L-Formylkynurenine + H2O <=> Formylanthranilate + L-Alanine (R03936, EC 3.7.1.3). Catalysed by kynureninase: Kynu.
- Formylanthranilate <=> Anthranilate. Formylanthranilate + H2O <=> Formate + Anthranilate (R00988, EC 3.5.1.9). Catalysed by arylformamidase: Afmid.
- Anthranilate <=> L-Kynurenine. L-Kynurenine + H2O <=> Anthranilate + L-Alanine (R00987, EC 3.7.1.3). Catalysed by kynureninase: Kynu.
- L-Kynurenine <=> 4-(2-Aminophenyl)-2,4-dioxobutanoate. L-Kynurenine + 2-Oxoglutarate <=> 4-(2-Aminophenyl)-2,4-dioxobutanoate + L-Glutamate (R01956, EC 2.6.1.7). Catalysed by kynurenine---oxoglutarate transaminase / cysteine-S-conjugate beta-lyase / glutamine---phenylpyruvate transaminase: Kyat1, Kyat3; kynurenine/2-aminoadipate aminotransferase: Aadat.
- 3-Hydroxyanthranilate <=> Cinnavalininate. 2 3-Hydroxyanthranilate + 4 Oxygen <=> Cinnavalininate + 2 Superoxide + 2 Hydrogen peroxide + 2 H+ (R02670, EC 1.11.1.6). Catalysed by catalase: Cat.
- Nicotinate D-ribonucleotide <=> Nicotinate. Nicotinate D-ribonucleotide + Diphosphate + ADP + Orthophosphate <=> Nicotinate + 5-Phospho-alpha-D-ribose 1-diphosphate + ATP + H2O + H+ (R01724, EC 6.3.4.21). Catalysed by nicotinate phosphoribosyltransferase: Naprt (117718449).
- Nicotinamide <=> 1-Methylnicotinamide. S-Adenosyl-L-methionine + Nicotinamide + H+ <=> S-Adenosyl-L-homocysteine + 1-Methylnicotinamide (R01269, EC 2.1.1.1). Catalysed by nicotinamide N-methyltransferase: Nnmt (117699218), Nnmt (143439158).
- 1-Methylnicotinamide <=> N1-Methyl-4-pyridone-5-carboxamide. 1-Methylnicotinamide + Oxygen + H2O <=> N1-Methyl-4-pyridone-5-carboxamide + Hydrogen peroxide + H+ (R04085, EC 1.2.3.1). Catalysed by aldehyde oxidase: 117705354, 117705706, 117705708, 117706200.
- 1-Methylnicotinamide <=> N1-Methyl-2-pyridone-5-carboxamide. 1-Methylnicotinamide + Oxygen + H2O <=> N1-Methyl-2-pyridone-5-carboxamide + Hydrogen peroxide + H+ (R08408, EC 1.2.3.1). Catalysed by aldehyde oxidase: 117705354, 117705706, 117705708, 117706200.
- Nicotinate D-ribonucleotide <=> Deamino-NAD+. Deamino-NAD+ + H2O <=> AMP + Nicotinate D-ribonucleotide (R03004, EC 3.6.1.22, 3.6.1.9). Catalysed by ectonucleotide pyrophosphatase/phosphodiesterase family member 1/3: Enpp3, Enpp1; NAD+ diphosphatase: Nudt13 (117705977), Nudt12 (117722591).
- Nicotinate D-ribonucleotide <=> Nicotinate D-ribonucleoside. Nicotinate D-ribonucleotide + H2O <=> Nicotinate D-ribonucleoside + Orthophosphate (R03346, EC 3.1.3.5). Catalysed by 5'-nucleotidase: Nt5c2, Nt5c1a, Nt5m, Nt5c, Nt5c1b, 117723670; 5'-nucleotidase: Nt5e.
- Nicotinate D-ribonucleoside <=> Nicotinate. Nicotinate D-ribonucleoside + Orthophosphate <=> Nicotinate + alpha-D-Ribose 1-phosphate + H+ (R02295, EC 2.4.2.1). Catalysed by purine-nucleoside phosphorylase: Pnp.
- Nicotinate D-ribonucleotide <=> Nicotinate D-ribonucleoside. Nicotinate D-ribonucleotide + ADP <=> Nicotinate D-ribonucleoside + ATP (R03347, EC 2.7.1.173). Catalysed by nicotinamide/nicotinate riboside kinase: Nmrk1 (117702568).
- NAD+ <=> Nicotinamide. NAD+ + H2O <=> Nicotinamide + ADP-ribose (R00102, EC 3.2.2.5, 3.2.2.6). Catalysed by ADP-ribosyl cyclase 1: 117701559, Cd38 (117712457); ADP-ribosyl cyclase 2: Bst1 (117712864); ADP-ribosyltransferase 2 / NAD+ glycohydrolase: 117693579, 117695831; NAD(+) hydrolase SARM1: Sarm1 (117711007).
- NAD+ <=> NADP+. ATP + NAD+ <=> ADP + NADP+ (R00104, EC 2.7.1.23). Catalysed by NAD+ kinase: Nadk (117708893), Nadk2 (117723839).
- NAD+ <=> Nicotinamide. NAD+ + Histone N6-acetyl-L-lysine + H2O <=> Nicotinamide + Histone-L-lysine + O-Acetyl-ADP-ribose + H+ (R10633, EC 2.3.1.286). Catalysed by NAD-dependent protein deacetylase sirtuin 1: Sirt1 (117724644); NAD-dependent protein deacetylase sirtuin 2: Sirt2 (117694305); NAD-dependent protein deacetylase sirtuin 3: Sirt3 (117709494); NAD-dependent protein deacetylase/lipoamidase sirtuin 4: Sirt4 (117697755), Sirt4 (143437634); NAD-dependent protein deacetylase sirtuin 5: Sirt5 (117714398); NAD-dependent protein deacetylase sirtuin 6: Sirt6 (117696800), Sirt6 (143435764); NAD-dependent protein deacetylase sirtuin 7: Sirt7 (117710076).
- NAD+ <=> Nicotinamide. NAD+ + Protein N6-acetyl-L-lysine + H2O <=> Nicotinamide + Protein lysine + O-Acetyl-ADP-ribose + H+ (R10634, EC 2.3.1.286). Catalysed by NAD-dependent protein deacetylase sirtuin 1: Sirt1; NAD-dependent protein deacetylase sirtuin 2: Sirt2; NAD-dependent protein deacetylase sirtuin 3: Sirt3; NAD-dependent protein deacetylase/lipoamidase sirtuin 4: Sirt4; NAD-dependent protein deacetylase sirtuin 5: Sirt5; NAD-dependent protein deacetylase sirtuin 6: Sirt6; NAD-dependent protein deacetylase sirtuin 7: Sirt7.
- NAD+ <=> NADP+. NADPH + NAD+ + H+ <=> NADP+ + NADH + H+ (R13176, EC 7.1.1.1). Catalysed by proton-translocating NAD(P)+ transhydrogenase: Nnt (117723830).
- dGDP <=> dGTP. dGTP + Pyruvate <=> dGDP + Phosphoenolpyruvate (R01858, EC 2.7.1.40). Catalysed by pyruvate kinase: Pkm, 117720999; pyruvate kinase isozymes R/L: Pklr.
- dGDP <=> dGMP. ATP + dGMP <=> ADP + dGDP (R02090, EC 2.7.4.8). Catalysed by guanylate kinase: Guk1.
- dCDP <=> dCMP. ATP + dCMP <=> ADP + dCDP (R01665, EC 2.7.4.14). Catalysed by UMP-CMP kinase: Cmpk1; UMP-CMP kinase 2, mitochondrial: Cmpk2.
- dCDP <=> dCMP. dCDP + H2O <=> dCMP + Orthophosphate (R01667, EC 3.6.1.12). Catalysed by dCTP diphosphatase: Dctpp1.
- Links Enzyme N6-(lipoyl)lysine + 4-Methyl-2-oxopentanoate and [Dihydrolipoyllysine-residue (2-methylpropanoyl)transferase] S-(3-methylbutanoyl)dihydrolipoyllysine. 4-Methyl-2-oxopentanoate + Enzyme N6-(lipoyl)lysine <=> [Dihydrolipoyllysine-residue (2-methylpropanoyl)transferase] S-(3-methylbutanoyl)dihydrolipoyllysine + CO2 (R01702, EC 1.2.4.4). Catalysed by 2-oxoisovalerate dehydrogenase E1 component subunit alpha: Bckdha; 2-oxoisovalerate dehydrogenase E1 component subunit beta: Bckdhb.
- L-Arginine <=> N(omega)-Hydroxyarginine. L-Arginine + Oxygen + NADPH + H+ <=> N(omega)-Hydroxyarginine + NADP+ + H2O (R00558, EC 1.14.13.39). Catalysed by nitric-oxide synthase, brain: Nos1 (117697935), Nos1 (143437661); nitric-oxide synthase, inducible: Nos2 (117710677); nitric-oxide synthase, endothelial: Nos3 (117720753).
